AGORA2 Escherichia coli KTE213: Flavonoid, isoflavonoid, and polyphenol metabolism
Organism: Escherichia coli KTE213
23 reactions and 21 genes.

reaction | equation | compartment | EC | gene rule | PMID
S-Adenosyl-L-methionine:zymosterol C-methyltransferase | S-Adenosyl-L-methionine + zymosterol <=> S-Adenosyl-L-homocysteine + Fecosterol + proton | cytosol | - | A171_RS11010 or WP_000816232.1 | -
S-Adenosyl-L-methionine: Cycloartenol Methyltransferase | S-Adenosyl-L-methionine + Cycloartenol <=> 24-Methylenecycloartanol + S-Adenosyl-L-homocysteine + proton | cytosol | - | A171_RS11010 or WP_000816232.1 | -
S-Adenosyl-L-methionine:cytochrome-c-L-lysine N6-methyltransferase | Protein N6,N6-dimethyl-L-lysine + S-Adenosyl-L-methionine <=> Protein N6,N6,N6-trimethyl-L-lysine + S-Adenosyl-L-homocysteine | cytosol | - | A171_RS14555 | -
S-Adenosyl-L-methionine:calmodulin-L-lysine N6-methyltransferase | S-Adenosyl-L-methionine + Calmodulin L-lysine <=> S-Adenosyl-L-homocysteine + Calmodulin N6-methyl-L-lysine + proton | cytosol | - | A171_RS14555 | -
S-adenosyl-L-methionine:16-methoxy-2,3-dihydro-3-hydroxytabersonine N-methyltransferase | 16-Methoxy-2,3-dihydro-3-hydroxytabersonine + S-Adenosyl-L-methionine <=> S-Adenosyl-L-homocysteine + Deacetoxyvindoline + proton | cytosol | - | A171_RS02085 or WP_000805471.1 | -
S-Adenosyl-L-methionine:5,7,4-trihydroxyflavone 4-O-methyltransferase | S-Adenosyl-L-methionine + Apigenin <=> Acacetin + S-Adenosyl-L-homocysteine + proton | cytosol | - | WP_000098886.1 or A171_RS17710 | -
hydroxycinnamoyl-CoA:anthocyanidin 3,5-diglucoside 5-O-glucoside-6-O-hydroxycinnamoyltransferase | Caffeoyl-CoA + Pelargonidin 3,5-di-beta-D-glucoside <=> Coenzyme A + proton + Pelargonidin 3-glucoside 5-caffeoylglucoside | cytosol | - | A171_RS06365 | -
hydroxycinnamoyl-CoA:anthocyanidin 3,5-diglucoside 5-O-glucoside-6-O-hydroxycinnamoyltransferase | Caffeoyl-CoA + Delphinidin 3,5-diglucoside <=> Coenzyme A + Delphinidin 3-glucoside 5-caffoyl-glucoside + proton | cytosol | - | A171_RS06365 | -
hydroxycinnamoyl-CoA:anthocyanidin 3,5-diglucoside 5-O-glucoside-6-O-hydroxycinnamoyltransferase | 4-coumaroyl-CoA(4-) + Pelargonidin 3,5-di-beta-D-glucoside <=> Pelargonidin 3-O-beta-D-glucoside 5-O-(6-coumaroyl-beta-D-glucoside) + Coenzyme A | cytosol | - | A171_RS06365 | -
hydroxycinnamoyl-CoA:anthocyanidin 3,5-diglucoside 5-O-glucoside-6-O-hydroxycinnamoyltransferase | 4-coumaroyl-CoA(4-) + Delphinidin 3,5-diglucoside <=> Delphinidin 3-O-beta-D-glucoside 5-O-(6-coumaroyl-beta-D-glucoside) + Coenzyme A | cytosol | - | A171_RS06365 | -
hydroxycinnamoyl-CoA:anthocyanidin 3,5-diglucoside 5-O-glucoside-6-O-hydroxycinnamoyltransferase | Caffeoyl-CoA + Cyanin <=> Cyanidin 3-glucoside 5-caffeoylglucoside + Coenzyme A + proton | cytosol | - | A171_RS06365 | -
hydroxycinnamoyl-CoA:anthocyanidin 3,5-diglucoside 5-O-glucoside-6-O-hydroxycinnamoyltransferase | 4-coumaroyl-CoA(4-) + Cyanin <=> Cyanidin 3-O-beta-D-glucoside 5-O-(6-coumaroyl-beta-D-glucoside) + Coenzyme A | cytosol | - | A171_RS06365 | -
Kievitone-hydrate hydro-lyase | Kievitone hydrate <=> Water + Kievitone | cytosol | - | A171_RS19225 | -
4-Methylumbelliferyl-acetate acylhydrolase | 4-Methylumbelliferyl acetate + Water <=> Acetate + proton + Hymecromone | cytosol | - | WP_000801694.1 or A171_RS00455 | -
Malonyl-CoA:anthranilate N-malonyltransferase | anthranilate + Malonyl-CoA <=> Coenzyme A + N-Malonylanthranilate | cytosol | - | A171_RS01940 or WP_001186656.1 | -
(R)-mandelate:NAD+ 2-oxidoreductase | Nicotinamide adenine dinucleotide + (R)-Mandelate <=> Benzoylformate + proton + Nicotinamide adenine dinucleotide - reduced | cytosol | - | WP_001289165.1 or WP_000799946.1 or A171_RS08200 | -
quercetin:oxygen 2,3-oxidoreductase (decyclizing) | O2 + Quercetin <=> 2-Protocatechoylphloroglucinolcarboxylate + carbon monoxide | cytosol | - | WP_000639821.1 | -
(R)-(+)-Citronellal:NAD+ Oxidoreductase | Water + Nicotinamide adenine dinucleotide + (R)-(+)-Citronellal <=> Citronellate + 2 proton + Nicotinamide adenine dinucleotide - reduced | cytosol | - | WP_000799946.1 or A171_RS08200 or WP_001289165.1 | -
(S)-(-)-Citronellal:NAD+ Oxidoreductase | Water + Nicotinamide adenine dinucleotide + (S)-3,7-Dimethyloct-6-enal <=> Citronellate + 2 proton + Nicotinamide adenine dinucleotide - reduced | cytosol | - | WP_001289165.1 or WP_000799946.1 or A171_RS08200 | -
thiomorpholine-3-carboxylate:NADP+ 5,6-oxidoreductase | Nicotinamide adenine dinucleotide phosphate + Thiomorpholine 3-carboxylate <=> 3,4-Dehydrothiomorpholine-3-carboxylate + proton + Nicotinamide adenine dinucleotide phosphate - reduced | cytosol | - | A171_RS20995 or WP_001028095.1 | -
thiomorpholine-3-carboxylate:NAD+ 5,6-oxidoreductase | Nicotinamide adenine dinucleotide + Thiomorpholine 3-carboxylate <=> 3,4-Dehydrothiomorpholine-3-carboxylate + proton + Nicotinamide adenine dinucleotide - reduced | cytosol | - | A171_RS20995 or WP_001028095.1 | -
violaxanthin-neoxanthin isomerase (epoxide-opening) | Violaxanthin <=> Neoxanthin | cytosol | - | A171_RS22415 or A171_RS02760 | -
violaxanthin-neoxanthin isomerase (epoxide-opening) | 9-cis-Neoxanthin <=> 9-cis-Violaxanthin | cytosol | - | A171_RS22415 or A171_RS02760 | -

Genes: A171_RS11010, WP_000816232.1, A171_RS14555, A171_RS06365, A171_RS19225, WP_000801694.1, A171_RS00455, A171_RS01940, WP_001186656.1, A171_RS02085, WP_000805471.1, WP_001289165.1, WP_000799946.1, A171_RS08200, WP_000639821.1, WP_000098886.1, A171_RS17710, A171_RS20995, WP_001028095.1, A171_RS22415, A171_RS02760